Glycerophospholipid metabolism in Ligilactobacillus salivarius
Subsystem of Lactobacillus salivarius strain SGL 03 (Tjmoutinho/Lactobacillus), a genome-scale metabolic model of Ligilactobacillus salivarius. It holds 10 reactions and 9 genes.
The model file names no subsystems; reactions are grouped by the subsystem or pathway that their identifiers have in BiGG, VMH, KEGG or MetaCyc, so a group may be only a fragment of its pathway.

reaction | equation | compartment | EC | gene rule | PMID
rxn00758_c: sn-Glycero-3-phosphocholine glycerophosphohydrolase | H2O + Glycerophosphocholine -> H+ + Glycerol-3-phosphate + Choline | cytosol | 3.1.4.2, 3.1.4.46 | 1624__SBML_DOTrSBML_DOT__peg_._439 or 1624__SBML_DOTrSBML_DOT__peg_._549 | -
rxn00612_c: sn-Glycerol-3-phosphate:NADP+ 2-oxidoreductase | NADP + Glycerol-3-phosphate <-> NADPH + H+ + Glycerone-phosphate | cytosol | 1.1.1.94 | 1624__SBML_DOTrSBML_DOT__peg_._1601 or 1624__SBML_DOTrSBML_DOT__peg_._1601 | -
rxn00611_c: sn-Glycerol-3-phosphate:NAD+ 2-oxidoreductase | NAD + Glycerol-3-phosphate <-> NADH + H+ + Glycerone-phosphate | cytosol | 1.1.1.8, 1.1.1.94 | 1624__SBML_DOTrSBML_DOT__peg_._1601 or 1624__SBML_DOTrSBML_DOT__peg_._1601 | -
rxn05919_c: Acyl-CoA:glycerone-phosphate O-acyltransferase | Glycerone-phosphate + Acyl-CoA <-> CoA + Acylglycerone phosphate | cytosol | 2.3.1.42 | 1624__SBML_DOTrSBML_DOT__peg_._550 or 1624__SBML_DOTrSBML_DOT__peg_._558 | -
rxn00616_c: sn-Glycerol-3-phosphate:(acceptor) 2-oxidoreductase | FAD + H+ + Glycerol-3-phosphate <-> Glycerone-phosphate + FADH2 | cytosol | 1.1.5.3, 1.1.99.5 | 1624__SBML_DOTrSBML_DOT__peg_._1697 | -
rxn01073_c: sn-Glycero-3-phosphoethanolamine glycerophosphohydrolase | H2O + Glycerophosphoethanolamine <-> H+ + Glycerol-3-phosphate + Aminoethanol | cytosol | 3.1.4.2, 3.1.4.46 | 1624__SBML_DOTrSBML_DOT__peg_._439 or 1624__SBML_DOTrSBML_DOT__peg_._549 | -
rxn00621_c: CTP:sn-glycerol-3-phosphate cytidylyltransferase | CTP + Glycerol-3-phosphate -> PPi + CDPglycerol | cytosol | 2.7.7.39 | - | -
rxn00539_c: ethanolamine ammonia-lyase (acetaldehyde-forming) | Aminoethanol <-> NH3 + Acetaldehyde | cytosol | 4.3.1.7 | 1624__SBML_DOTrSBML_DOT__peg_._1410 | -
rxn00751_c: ATP:choline phosphotransferase | ATP + Choline <-> ADP + H+ + Phosphocholine | cytosol | 2.7.1.32 | 1624__SBML_DOTrSBML_DOT__peg_._1185 | -
rxn01479_c: CTP:ethanolamine-phosphate cytidylyltransferase | CTP + Phosphoethanolamine <-> PPi + CDPethanolamine | cytosol | 2.7.7.14 | 1624__SBML_DOTrSBML_DOT__peg_._1475 | -

Genes: 1624__SBML_DOTrSBML_DOT__peg_._1410, 1624__SBML_DOTrSBML_DOT__peg_._1601, 1624__SBML_DOTrSBML_DOT__peg_._439, 1624__SBML_DOTrSBML_DOT__peg_._549, 1624__SBML_DOTrSBML_DOT__peg_._1475, 1624__SBML_DOTrSBML_DOT__peg_._1185, 1624__SBML_DOTrSBML_DOT__peg_._550, 1624__SBML_DOTrSBML_DOT__peg_._558, 1624__SBML_DOTrSBML_DOT__peg_._1697